A KEGG organism pathway
Organism: Pseudomonas aeruginosa NCGM 1900 (Prokaryotes > Bacteria > other Gammaproteobacteria > Pseudomonas)
Projected from a reference pathway through KEGG orthologs, so not all of it need apply to this organism.

Reaction sequence 1
Step 1: Sulfate <=> Adenylyl sulfate. ATP + Sulfate <=> Diphosphate + Adenylyl sulfate (R00529, EC 2.7.7.4). Catalysed by bifunctional enzyme CysN/CysC: cysN (NCGM1900_2272); sulfate adenylyltransferase subunit 2: cysD (NCGM1900_2273).
Step 2: Adenylyl sulfate => 3'-Phosphoadenylyl sulfate. ATP + Adenylyl sulfate <=> ADP + 3'-Phosphoadenylyl sulfate (R00509, EC 2.7.1.25). Catalysed by bifunctional enzyme CysN/CysC: cysN.
Step 3: 3'-Phosphoadenylyl sulfate => Sulfite. Thioredoxin + 3'-Phosphoadenylyl sulfate <=> Thioredoxin disulfide + Sulfite + Adenosine 3',5'-bisphosphate (R02021, EC 1.8.4.8). Catalysed by phosphoadenosine phosphosulfate reductase: cysH (NCGM1900_4809).
Step 4: Sulfite <=> Hydrogen sulfide. Hydrogen sulfide + 3 NADP+ + 3 H2O <=> Sulfite + 3 NADPH + 3 H+ (R00858, EC 1.8.1.2). Catalysed by sulfite reductase (NADPH) flavoprotein alpha-component: piuB (NCGM1900_2346); sulfite reductase (NADPH) hemoprotein beta-component: cysI (NCGM1900_0830), cysI (NCGM1900_4660).

Reaction sequence 2
Step 1: L-Serine => O-Acetyl-L-serine. L-Serine + Acetyl-CoA <=> O-Acetyl-L-serine + CoA (R00586, EC 2.3.1.30). Catalysed by serine O-acetyltransferase: cysE (NCGM1900_1161).
Step 2: O-Acetyl-L-serine + Hydrogen sulfide => L-Cysteine. O-Acetyl-L-serine + Hydrogen sulfide <=> L-Cysteine + Acetate (R00897, EC 2.5.1.47). Catalysed by cysteine synthase: NCGM1900_1547, cysK (NCGM1900_3787).

Reaction sequence 3 (genes listed for only part of it)
Step 1: S,S-Dimethyl-beta-propiothetin => 3-(Methylthio)propanoate. Reaction R10333. No gene is listed for this step.
Step 2: 3-(Methylthio)propanoate => 3-(Methylthio)propanoyl-CoA. ATP + 3-(Methylthio)propanoate + CoA <=> AMP + Diphosphate + 3-(Methylthio)propanoyl-CoA (R10820, EC 6.2.1.44). Catalysed by 3-(methylthio)propionyl---CoA ligase: NCGM1900_0761.
Step 3: 3-(Methylthio)propanoyl-CoA => 3-(Methylthio)acryloyl-CoA. 3-(Methylthio)propanoyl-CoA + Acceptor <=> 3-(Methylthio)acryloyl-CoA + Reduced acceptor (R11130, EC 1.3.99.41). Catalysed by 3-(methylsulfanyl)propanoyl-CoA dehydrogenase: NCGM1900_0518, NCGM1900_0519, NCGM1900_0520, NCGM1900_0760, NCGM1900_5290, NCGM1900_5980.
Step 4: 3-(Methylthio)acryloyl-CoA => Methanethiol + Acetaldehyde. Reaction R10936. No gene is listed for this step.

Further reactions
- Thiosulfate => Tetrathionate. 2 Thiosulfate + 2 Ferricytochrome c <=> Tetrathionate + 2 Ferrocytochrome c (R00029, EC 1.8.2.2). Catalysed by thiosulfate dehydrogenase: NCGM1900_2409, NCGM1900_4048.
- 3'-Phosphoadenylyl sulfate => Adenylyl sulfate. 3'-Phosphoadenylyl sulfate + H2O <=> Adenylyl sulfate + Orthophosphate (R00508, EC 3.1.3.7). Catalysed by 3'(2'), 5'-bisphosphate nucleotidase: cysQ (NCGM1900_5967).
- O-Succinyl-L-homoserine + Hydrogen sulfide => Succinate + L-Homocysteine. O-Succinyl-L-homoserine + Hydrogen sulfide <=> L-Homocysteine + Succinate (R01288, EC 2.5.1.-). Catalysed by O-succinylhomoserine sulfhydrylase: metZ (NCGM1900_3192).
- Hydrogen sulfide => Polysulfide. n Hydrogen sulfide + n Quinone <=> Polysulfide + n Hydroquinone (R10152, EC 1.8.5.4). Catalysed by sulfide:quinone oxidoreductase: NCGM1900_3954, NCGM1900_4188.
- Thiosulfate => Sulfite. Thiosulfate + Cyanide ion <=> Sulfite + Thiocyanate (R01931, EC 2.8.1.1). Catalysed by thiosulfate/3-mercaptopyruvate sulfurtransferase: sseA (NCGM1900_5282), rhdA (NCGM1900_5702); thiosulfate sulfurtransferase: glpE (NCGM1900_0605).
- L-Homoserine => O-Succinyl-L-homoserine. Succinyl-CoA + L-Homoserine <=> CoA + O-Succinyl-L-homoserine (R01777, EC 2.3.1.46). Catalysed by homoserine O-acetyltransferase/O-succinyltransferase: metX (NCGM1900_0395).
- Taurine => Sulfite. Taurine + 2-Oxoglutarate + Oxygen <=> Sulfite + Aminoacetaldehyde + Succinate + CO2 (R05320, EC 1.14.11.17). Catalysed by taurine dioxygenase: tauD (NCGM1900_1032).
- Alkanesulfonate => Sulfite. Alkanesulfonate + Reduced FMN + Oxygen <=> Aldehyde + FMN + Sulfite + H2O (R07210, EC 1.14.14.5). Catalysed by FMN reductase: ssuE (NCGM1900_2824), msuE (NCGM1900_4175); alkanesulfonate monooxygenase: ssuD (NCGM1900_2826), NCGM1900_3915, NCGM1900_3917, msuD (NCGM1900_4176).
- Dimethyl sulfone => Methanesulfonic acid. Dimethyl sulfone + 2 Reduced FMN + 2 Oxygen <=> Methanesulfonic acid + Formaldehyde + 2 FMN + 2 H2O (R10203, EC 1.14.14.35). Catalysed by dimethylsulfone monooxygenase: NCGM1900_1011.
- Methanesulfonic acid => Sulfite. Methanesulfonic acid + Reduced FMN + Oxygen <=> FMN + Sulfite + H2O + Formaldehyde (R10206, EC 1.14.14.34, 1.14.14.5). Catalysed by FMN reductase: ssuE, msuE; alkanesulfonate monooxygenase: ssuD, NCGM1900_3915, NCGM1900_3917, msuD.

Other genes on the map
- cysA (NCGM1900_0275): sulfate transport protein [K02045; EC 7.3.2.3]
- cysT (NCGM1900_0277): sulfate transport protein [K02046]
- cysW (NCGM1900_0276): sulfate transport protein [K02047]
- cysP (NCGM1900_5091): sulfate-binding protein of ABC transporter [K02048]
- NCGM1900_1030: taurine ABC transporter ATP-binding protein [K10831; EC 7.6.2.7]
- NCGM1900_1029: taurine ABC transporter periplasmic protein [K15551]
- NCGM1900_1031: taurine ABC transporter permease [K15552]
- atsR (NCGM1900_0179): putative binding protein component of ABC transporter [K15553]
- ssuA (NCGM1900_2821): hypothetical protein [K15553]
- ssuA (NCGM1900_2825): hypothetical protein [K15553]
- NCGM1900_3916: putative periplasmic aliphatic sulfonate-binding protein [K15553]
- NCGM1900_3919: putative periplasmic aliphatic sulfonate-binding protein [K15553]
- NCGM1900_3920: putative periplasmic aliphatic sulfonate-binding protein [K15553]
- ssuA (NCGM1900_3921): putative periplasmic aliphatic sulfonate-binding protein [K15553]
- NCGM1900_4221: putative ABC transporter, periplasmic binding protein [K15553]
- atsB (NCGM1900_0178): putative permease of ABC transporter [K15554]
- ssuC (NCGM1900_2822): ABC transporter permease [K15554]
- ssuC (NCGM1900_2827): ABC transporter permease [K15554]
- NCGM1900_4223: putative permease of ABC transporter [K15554]
- atsC (NCGM1900_0177): ABC transporter ATP-binding protein [K15555; EC 7.6.2.14]
- ssuB (NCGM1900_2823): ABC transporter ATP-binding protein [K15555; EC 7.6.2.14]
- ssuB (NCGM1900_2828): aliphatic sulfonates transport ATP-binding subunit [K15555; EC 7.6.2.14]
- NCGM1900_4222: putative ABC transporter ATP-binding component [K15555; EC 7.6.2.14]
- sbp (NCGM1900_0278): sulfate-binding protein precursor [K23163]

This pathway is Sulfur metabolism - Pseudomonas aeruginosa NCGM 1900.
KEGG pathway paeb00920
Class: Metabolism > Energy metabolism

Sulfur is an essential element for life and the metabolism of organic sulfur compounds plays an important role in the global sulfur cycle. Sulfur occurs in various oxidation states ranging from +6 in sulfate to -2 in sulfide (H2S). Sulfate reduction can occur in both an energy consuming assimilatory pathway and an energy producing dissimilatory pathway. The assimilatory pathway, which is found in a wide range of organisms, produces reduced sulfur compounds for the biosynthesis of S-containing amino acids and does not lead to direct excretion of sulfide. In the dissimilatory pathway, which is restricted to obligatory anaerobic bacterial and archaeal lineages, sulfate (or sulfur) is the terminal electron acceptor of the respiratory chain producing large quantities of inorganic sulfide. Both pathways start from the activation of sulfate by reaction with ATP to form adenylyl sulfate (APS). In the assimilatory pathway APS is converted to 3'-phosphoadenylyl sulfate (PAPS) and then reduced to sulfite, and sulfite is further reduced to sulfide by the assimilatory sulfite reductase. In the dissimilatory pathway APS is directly reduced to sulfite, and sulfite is further reduced to sulfide by the dissimilatory sulfite reductase. The capacity for oxidation of sulfur is quite widespread among bacteria and archaea, comprising phototrophs and chemolithoautotrophs. The SOX (sulfur-oxidation) system is a well-known sulfur oxidation pathway and is found in both photosynthetic and non-photosynthetic sulfur-oxidizing bacteria. Green sulfur bacteria and purple sulfur bacteria carry out anoxygenic photosynthesis with reduced sulfur compounds such as sulfide and elemental sulfur, as well as thiosulfate (in some species with the SOX system), as the electron donor for photoautotrophic growth. In some chemolithoautotrophic sulfur oxidizers (such as Thiobacillus denitrificans), it has been suggested that dissimilatory sulfur reduction enzymes operate in the reverse direction, forming a sulfur oxidation pathway from sulfite to APS and then to sulfate.

Modules complete in this genome
- Cysteine biosynthesis, serine => cysteine (M00021)
- Assimilatory sulfate reduction, sulfate => H2S (M00176)
